A KEGG organism pathway
Organism: Rickettsia amblyommatis GAT-30V (Prokaryotes > Bacteria > Alphaproteobacteria > Rickettsia)
Genes are placed on KEGG's reference pathway by orthology. The organism may not use every step.

Reaction sequence 1 (genes listed for only part of it)
Step 1: Chorismate <=> 4-Hydroxybenzoate. Reaction R01302. No gene is listed for this step.
Step 2: 4-Hydroxybenzoate + all-trans-Polyprenyl diphosphate <=> 4-Hydroxy-3-polyprenylbenzoate. all-trans-Polyprenyl diphosphate + 4-Hydroxybenzoate <=> 4-Hydroxy-3-polyprenylbenzoate + Diphosphate (R05000, EC 2.5.1.39). Catalysed by 4-hydroxybenzoate polyprenyltransferase: ubiA (MCE_06840).
Step 3: 4-Hydroxy-3-polyprenylbenzoate <=> 2-Polyprenylphenol. 2-Polyprenylphenol + CO2 <=> 4-Hydroxy-3-polyprenylbenzoate (R04985, EC 4.1.1.98). Catalysed by 4-hydroxy-3-polyprenylbenzoate decarboxylase: MCE_07985; flavin prenyltransferase: MCE_05165.
Step 4: 2-Polyprenylphenol <=> 2-Polyprenyl-6-hydroxyphenol. Reaction R08768. No gene is listed for this step.
Step 5: 2-Polyprenyl-6-hydroxyphenol <=> 2-Polyprenyl-6-methoxyphenol. 2-Polyprenyl-6-hydroxyphenol + S-Adenosyl-L-methionine <=> 2-Polyprenyl-6-methoxyphenol + S-Adenosyl-L-homocysteine (R08769, EC 2.1.1.222). Catalysed by 2-polyprenyl-6-hydroxyphenyl methylase / 3-demethylubiquinone-9 3-methyltransferase: MCE_06330.
Step 6: 2-Polyprenyl-6-methoxyphenol <=> 2-Methoxy-6-all-trans-polyprenyl-1,4-benzoquinol. 2-Polyprenyl-6-methoxyphenol + Oxygen <=> 2-Methoxy-6-all-trans-polyprenyl-1,4-benzoquinol + H2O (R12658, EC 1.14.13.-). Catalysed by 2-octaprenyl-6-methoxyphenol hydroxylase: MCE_04920.
Step 7: 2-Methoxy-6-all-trans-polyprenyl-1,4-benzoquinol <=> 5-Methoxy-2-methyl-3-(all-trans-polyprenyl)benzene-1,4-diol. S-Adenosyl-L-methionine + 2-Methoxy-6-all-trans-polyprenyl-1,4-benzoquinol <=> S-Adenosyl-L-homocysteine + 5-Methoxy-2-methyl-3-(all-trans-polyprenyl)benzene-1,4-diol (R09737, EC 2.1.1.201). Catalysed by demethylmenaquinone methyltransferase / 2-methoxy-6-polyprenyl-1,4-benzoquinol methylase: ubiE (MCE_06760).
Step 8: 5-Methoxy-2-methyl-3-(all-trans-polyprenyl)benzene-1,4-diol <=> 3-Demethylubiquinol. 5-Methoxy-2-methyl-3-(all-trans-polyprenyl)benzene-1,4-diol + Reduced acceptor + Oxygen <=> 3-Demethylubiquinol + Acceptor + H2O (R12067, EC 1.14.99.60). Catalysed by 3-demethoxyubiquinol 3-hydroxylase: MCE_01895.
Step 9: 3-Demethylubiquinol <=> Ubiquinol. S-Adenosyl-L-methionine + 3-Demethylubiquinol <=> S-Adenosyl-L-homocysteine + Ubiquinol (R12657, EC 2.1.1.64). Catalysed by 2-polyprenyl-6-hydroxyphenyl methylase / 3-demethylubiquinone-9 3-methyltransferase: MCE_06330.

Reaction sequence 2 (genes listed for only part of it)
Step 1: L-Aspartate <=> 4-Phospho-L-aspartate. ATP + L-Aspartate <=> ADP + 4-Phospho-L-aspartate (R00480, EC 2.7.2.4). Catalysed by aspartate kinase: MCE_07400.
Step 2: 4-Phospho-L-aspartate <=> L-Aspartate 4-semialdehyde. L-Aspartate 4-semialdehyde + Orthophosphate + NADP+ <=> 4-Phospho-L-aspartate + NADPH + H+ (R02291, EC 1.2.1.11). Catalysed by aspartate-semialdehyde dehydrogenase: MCE_02960.
Step 3: L-Aspartate 4-semialdehyde <=> (2S,4S)-4-Hydroxy-2,3,4,5-tetrahydrodipicolinate. L-Aspartate 4-semialdehyde + Pyruvate <=> (2S,4S)-4-Hydroxy-2,3,4,5-tetrahydrodipicolinate + H2O (R10147, EC 4.3.3.7). Catalysed by 4-hydroxy-tetrahydrodipicolinate synthase: MCE_03860.
Step 4: (2S,4S)-4-Hydroxy-2,3,4,5-tetrahydrodipicolinate <=> 2,3,4,5-Tetrahydrodipicolinate. 2,3,4,5-Tetrahydrodipicolinate + NAD+ + H2O <=> (2S,4S)-4-Hydroxy-2,3,4,5-tetrahydrodipicolinate + NADH + H+ (R04198, EC 1.17.1.8). Catalysed by 4-hydroxy-tetrahydrodipicolinate reductase: MCE_01590. Alternatively: 2,3,4,5-Tetrahydrodipicolinate + NADP+ + H2O <=> (2S,4S)-4-Hydroxy-2,3,4,5-tetrahydrodipicolinate + NADPH + H+ (R04199, EC 1.17.1.8). Catalysed by 4-hydroxy-tetrahydrodipicolinate reductase: MCE_01590.
Step 5: 2,3,4,5-Tetrahydrodipicolinate <=> LL-2,6-Diaminoheptanedioate. Reaction R07613. No gene is listed for this step.
Step 6: LL-2,6-Diaminoheptanedioate <=> meso-2,6-Diaminoheptanedioate (R02735, EC 5.1.1.7). Catalysed by diaminopimelate epimerase: dapF (MCE_03780).
Step 7: meso-2,6-Diaminoheptanedioate <=> L-Lysine. Reaction R00451. No gene is listed for this step.

Reaction sequence 3 (genes listed for only part of it)
Step 1: L-Glutamate <=> L-Glutamyl-tRNA(Glu). tRNA(Glu) + L-Glutamate + ATP <=> L-Glutamyl-tRNA(Glu) + Diphosphate + AMP (R05578, EC 6.1.1.17). Catalysed by glutamyl-tRNA synthetase: MCE_03060, gltX (MCE_06335).
Step 2: L-Glutamyl-tRNA(Glu) <=> (S)-4-Amino-5-oxopentanoate. Reaction R04109. No gene is listed for this step.
Step 3: (S)-4-Amino-5-oxopentanoate <=> 5-Aminolevulinate. Reaction R02272. No gene is listed for this step.
Step 4: 5-Aminolevulinate <=> Porphobilinogen. 2 5-Aminolevulinate <=> Porphobilinogen + 2 H2O (R00036, EC 4.2.1.24). Catalysed by porphobilinogen synthase: MCE_05180.
Step 5: Porphobilinogen <=> Hydroxymethylbilane. 4 Porphobilinogen + H2O <=> Hydroxymethylbilane + 4 Ammonia (R00084, EC 2.5.1.61). Catalysed by hydroxymethylbilane synthase: hemC (MCE_05405).
Step 6: Hydroxymethylbilane <=> Uroporphyrinogen III. Reaction R03165. No gene is listed for this step.
Step 7: Uroporphyrinogen III <=> Coproporphyrinogen III. Uroporphyrinogen III <=> Coproporphyrinogen III + 4 CO2 (R03197, EC 4.1.1.37). Catalysed by uroporphyrinogen decarboxylase: hemE (MCE_00515).
Step 8: Coproporphyrinogen III <=> Protoporphyrinogen IX. Coproporphyrinogen III + Oxygen <=> Protoporphyrinogen IX + 2 CO2 + 2 H2O (R03220, EC 1.3.3.3). Catalysed by coproporphyrinogen III oxidase: MCE_00475.
Step 9: Protoporphyrinogen IX => Protoporphyrin. Protoporphyrinogen IX + 3 Acceptor <=> Protoporphyrin + 3 Reduced acceptor (R12605, EC 1.3.99.-). Catalysed by protoporphyrinogen IX oxidase: MCE_00505.
Step 10: Protoporphyrin <=> Heme. Protoporphyrin + Fe2+ <=> Heme + 2 H+ (R00310, EC 4.98.1.1). Catalysed by protoporphyrin/coproporphyrin ferrochelatase: hemH (MCE_00510).

Reaction sequence 4 (genes listed for only part of it)
Step 1: Acetyl-CoA + Oxaloacetate <=> Citrate. Citrate + CoA <=> Acetyl-CoA + H2O + Oxaloacetate (R00351, EC 2.3.3.1). Catalysed by citrate synthase: gltA (MCE_00120).
Step 2: Citrate <=> cis-Aconitate. Citrate <=> cis-Aconitate + H2O (R01325, EC 4.2.1.3). Catalysed by aconitate hydratase A / 2-methylisocitrate dehydratase: MCE_07765.
Step 3: cis-Aconitate <=> Isocitrate. Isocitrate <=> cis-Aconitate + H2O (R01900, EC 4.2.1.3). Catalysed by aconitate hydratase A / 2-methylisocitrate dehydratase: MCE_07765.
Step 4: Isocitrate <=> Glyoxylate. Reaction R00479. No gene is listed for this step.
Step 5: Acetyl-CoA + Glyoxylate => (S)-Malate. Reaction R00472 or R00473 then R10612. No gene is listed for this step.
Step 6: (S)-Malate <=> Oxaloacetate. (S)-Malate + NAD+ <=> Oxaloacetate + NADH + H+ (R00342, EC 1.1.1.37). Catalysed by malate dehydrogenase: MCE_03470.

Further reactions
Acetyl-CoA <=> Acetoacetyl-CoA. 2 Acetyl-CoA <=> CoA + Acetoacetyl-CoA (R00238, EC 2.3.1.9). Catalysed by acetyl-CoA C-acetyltransferase: MCE_07270.
trans-Anhydromevalonate 5-phosphate <=> Isopentenyl phosphate. trans-Anhydromevalonate 5-phosphate <=> Isopentenyl phosphate + CO2 (R12895, EC 4.1.1.126). Catalysed by flavin prenyltransferase: MCE_05165.
Isopentenyl diphosphate <=> Dimethylallyl diphosphate (R01123, EC 5.3.3.2). Catalysed by isopentenyl-diphosphate Delta-isomerase: MCE_05625.
3-Methyl-2-oxobutanoic acid <=> L-Valine. L-Valine + 2-Oxoglutarate <=> 3-Methyl-2-oxobutanoic acid + L-Glutamate (R01214, EC 2.6.1.42). Catalysed by branched-chain amino acid aminotransferase: MCE_03855.
(S)-3-Methyl-2-oxopentanoic acid <=> L-Isoleucine. L-Isoleucine + 2-Oxoglutarate <=> (S)-3-Methyl-2-oxopentanoic acid + L-Glutamate (R02199, EC 2.6.1.42). Catalysed by branched-chain amino acid aminotransferase: MCE_03855.
Glycine <=> L-Serine. 5,10-Methylenetetrahydrofolate + Glycine + H2O <=> Tetrahydrofolate + L-Serine (R00945, EC 2.1.2.1). Catalysed by glycine hydroxymethyltransferase: glyA (MCE_07325).
Glycine <=> Ammonia. Glycine + Tetrahydrofolate + NAD+ <=> 5,10-Methylenetetrahydrofolate + Ammonia + CO2 + NADH + H+ (R01221, EC 1.4.1.27). Catalysed by dihydrolipoyl dehydrogenase: MCE_05475, MCE_07795.
Demethylmenaquinol <=> Menaquinol. Demethylmenaquinol + S-Adenosyl-L-methionine <=> Menaquinol + S-Adenosyl-L-homocysteine (R09736, EC 2.1.1.163). Catalysed by demethylmenaquinone methyltransferase / 2-methoxy-6-polyprenyl-1,4-benzoquinol methylase: ubiE.
D-Mannose 6-phosphate <=> D-Mannose 1-phosphate (R01818, EC 5.4.2.8). Catalysed by phosphomannomutase: MCE_04205.
Glycine <=> 5-Aminolevulinate. Succinyl-CoA + Glycine <=> 5-Aminolevulinate + CoA + CO2 (R00830, EC 2.3.1.37). Catalysed by 5-aminolevulinate synthase: MCE_00095.
Anthraniloyl-CoA <=> 2-Methylquinolin-4-ol. Anthraniloyl-CoA + 2 Malonyl-CoA <=> 2-Methylquinolin-4-ol + 3 CO2 + 3 CoA (R12049, EC 2.3.1.-). Catalysed by acyl carrier protein: acpP (MCE_07505).
Ammonia <=> L-Glutamine. ATP + L-Glutamate + Ammonia <=> ADP + Orthophosphate + L-Glutamine (R00253, EC 6.3.1.2). Catalysed by glutamine synthetase: MCE_04265.
dTDP-4-dehydro-beta-L-rhamnose <=> dTDP-L-rhamnose. dTDP-L-rhamnose + NADP+ <=> dTDP-4-dehydro-beta-L-rhamnose + NADPH + H+ (R02777, EC 1.1.1.133). Catalysed by dTDP-4-dehydrorhamnose reductase: MCE_03115.
Phenylpyruvate <=> L-Phenylalanine. L-Phenylalanine + 2-Oxoglutarate <=> Phenylpyruvate + L-Glutamate (R00694, EC 2.6.1.1). Catalysed by aspartate aminotransferase: MCE_01270.
trans,trans-Farnesyl diphosphate <=> di-trans,poly-cis-Undecaprenyl diphosphate. trans,trans-Farnesyl diphosphate + 8 Isopentenyl diphosphate <=> di-trans,poly-cis-Undecaprenyl diphosphate + 8 Diphosphate (R06447, EC 2.5.1.31). Catalysed by undecaprenyl diphosphate synthase: MCE_03840.
trans,trans-Farnesyl diphosphate <=> all-trans-Octaprenyl diphosphate. trans,trans-Farnesyl diphosphate + 5 Isopentenyl diphosphate <=> all-trans-Octaprenyl diphosphate + 5 Diphosphate (R09248, EC 2.5.1.90). Catalysed by octaprenyl-diphosphate synthase: MCE_05320.
Acyl-carrier protein + Malonyl-CoA <=> Malonyl-[acyl-carrier protein]. Malonyl-CoA + Acyl-carrier protein <=> CoA + Malonyl-[acyl-carrier protein] (R01626, EC 2.3.1.39). Catalysed by [acyl-carrier-protein] S-malonyltransferase: MCE_07175.
cis-beta-D-Glucosyl-2-hydroxycinnamate <=> cis-2-Hydroxycinnamate. cis-beta-D-Glucosyl-2-hydroxycinnamate + H2O <=> cis-2-Hydroxycinnamate + D-Glucose (R04998, EC 3.2.1.21). Catalysed by beta-glucosidase: MCE_07020.
Malonyl-CoA <=> Dodecanoyl-[acyl-carrier protein]. Malonyl-CoA + Acetyl-CoA <=> Dodecanoyl-[acyl-carrier protein] (R11671). Catalysed by 3-oxoacyl-[acyl-carrier protein] reductase: fabG (MCE_07500); enoyl-[acyl-carrier protein] reductase I: MCE_03330; [acyl-carrier-protein] S-malonyltransferase: MCE_07175.
L-Aspartate <=> Oxaloacetate. L-Aspartate + 2-Oxoglutarate <=> Oxaloacetate + L-Glutamate (R00355, EC 2.6.1.1). Catalysed by aspartate aminotransferase: MCE_01270.
Pyruvate <=> Acetyl-CoA. Pyruvate + CoA + NAD+ <=> Acetyl-CoA + CO2 + NADH + H+ (R00209, EC 1.2.1.104). Catalysed by pyruvate dehydrogenase E1 component subunit alpha: MCE_02435; pyruvate dehydrogenase E1 component subunit beta: MCE_02440; dihydrolipoyl dehydrogenase: MCE_05475, MCE_07795; pyruvate dehydrogenase E2 component (dihydrolipoyllysine-residue acetyltransferase): MCE_04445.
4-Coumarate <=> 4-Hydroxystyrene. 4-Coumarate <=> 4-Hydroxystyrene + CO2 (R02952, EC 4.1.1.102). Catalysed by flavin prenyltransferase: MCE_05165.
L-Tyrosine <=> 3-(4-Hydroxyphenyl)pyruvate. L-Tyrosine + 2-Oxoglutarate <=> 3-(4-Hydroxyphenyl)pyruvate + L-Glutamate (R00734, EC 2.6.1.1). Catalysed by aspartate aminotransferase: MCE_01270.
Dimethylallyl diphosphate <=> tRNA containing 6-isopentenyladenosine. Dimethylallyl diphosphate + tRNA adenine <=> Diphosphate + tRNA containing 6-isopentenyladenosine (R01122, EC 2.5.1.75). Catalysed by tRNA dimethylallyltransferase: miaA (MCE_04200).
2-Oxoglutarate <=> Succinyl-CoA. 2-Oxoglutarate + CoA + NAD+ <=> Succinyl-CoA + CO2 + NADH + H+ (R08549, EC 1.2.1.105). Catalysed by 2-oxoglutarate dehydrogenase E1 component: sucA (MCE_01840); dihydrolipoyl dehydrogenase: MCE_05475, MCE_07795; 2-oxoglutarate dehydrogenase E2 component (dihydrolipoamide succinyltransferase): MCE_01835.
N-Acetyl-L-glutamate <=> N-Acetyl-L-glutamate 5-phosphate. ATP + N-Acetyl-L-glutamate <=> ADP + N-Acetyl-L-glutamate 5-phosphate (R02649, EC 2.7.2.8). Catalysed by acetylglutamate kinase: MCE_01185.
Uroporphyrinogen I <=> Coproporphyrinogen I. Uroporphyrinogen I <=> Coproporphyrinogen I + 4 CO2 (R04972, EC 4.1.1.37). Catalysed by uroporphyrinogen decarboxylase: hemE.
Heme <=> Heme O. Heme + H2O + trans,trans-Farnesyl diphosphate <=> Heme O + Diphosphate (R07411, EC 2.5.1.141). Catalysed by heme o synthase: MCE_03190.
Heme O <=> Heme A. Heme O + H2O + 2 Acceptor <=> Heme A + 2 Reduced acceptor (R07412, EC 1.17.99.9). Catalysed by heme a synthase: MCE_02415.
2-Oxo-5-methylthiopentanoic acid <=> Homomethionine. 2-Oxo-5-methylthiopentanoic acid + L-Amino acid <=> Homomethionine + 2-Oxo acid (R08622, EC 2.6.1.-). Catalysed by branched-chain amino acid aminotransferase: MCE_03855.
CDP-diacylglycerol <=> Phosphatidylserine. CDP-diacylglycerol + L-Serine <=> CMP + Phosphatidylserine (R01800, EC 2.7.8.8). Catalysed by CDP-diacylglycerol---serine O-phosphatidyltransferase: MCE_02315.
Phosphatidylserine <=> Phosphatidylethanolamine. Phosphatidylserine <=> Phosphatidylethanolamine + CO2 (R02055, EC 4.1.1.65). Catalysed by phosphatidylserine decarboxylase: MCE_02310.
Phosphatidylethanolamine <=> Phosphatidate. Phosphatidylethanolamine + H2O <=> Ethanolamine + Phosphatidate (R02051, EC 3.1.4.4). Catalysed by phospholipase D: MCE_04560.
Phosphatidate <=> CDP-diacylglycerol. CTP + Phosphatidate <=> Diphosphate + CDP-diacylglycerol (R01799, EC 2.7.7.41). Catalysed by phosphatidate cytidylyltransferase: MCE_03835.
Phosphatidylcholine <=> Phosphatidate. Phosphatidylcholine + H2O <=> Phosphatidate + Choline (R01310, EC 3.1.4.4). Catalysed by phospholipase D: MCE_04560.
Phosphatidate <=> 1-Acyl-sn-glycerol 3-phosphate. Phosphatidate + CoA <=> 1-Acyl-sn-glycerol 3-phosphate + Acyl-CoA (R02241, EC 2.3.1.51). Catalysed by 1-acyl-sn-glycerol-3-phosphate acyltransferase: MCE_05385.
ADP <=> ATP. ATP + NDP <=> ADP + Nucleoside triphosphate (R00331, EC 2.7.4.6). Catalysed by nucleoside-diphosphate kinase: ndk (MCE_01065).
sn-Glycerol 3-phosphate <=> Glycerone phosphate. sn-Glycerol 3-phosphate + NAD+ <=> Glycerone phosphate + NADH + H+ (R00842, EC 1.1.1.94). Catalysed by glycerol-3-phosphate dehydrogenase (NAD(P)+): gpsA (MCE_03980).
sn-Glycerol 3-phosphate <=> Glycerone phosphate. sn-Glycerol 3-phosphate + NADP+ <=> Glycerone phosphate + NADPH + H+ (R00844, EC 1.1.1.94). Catalysed by glycerol-3-phosphate dehydrogenase (NAD(P)+): gpsA.
2-Polyprenyl-6-methoxyphenol <=> 2-Polyprenyl-6-methoxy-1,4-benzoquinone. 2-Polyprenyl-6-methoxyphenol + Oxygen <=> 2-Polyprenyl-6-methoxy-1,4-benzoquinone + H2O (R08773, EC 1.14.13.-). Catalysed by 2-octaprenyl-6-methoxyphenol hydroxylase: MCE_04920.
2-Polyprenyl-6-methoxy-1,4-benzoquinone <=> 2-Polyprenyl-3-methyl-6-methoxy-1,4-benzoquinone. 2-Polyprenyl-6-methoxy-1,4-benzoquinone + S-Adenosyl-L-methionine <=> 2-Polyprenyl-3-methyl-6-methoxy-1,4-benzoquinone + S-Adenosyl-L-homocysteine (R08774). Catalysed by demethylmenaquinone methyltransferase / 2-methoxy-6-polyprenyl-1,4-benzoquinol methylase: ubiE.
2-Polyprenyl-3-methyl-6-methoxy-1,4-benzoquinone <=> 2-Polyprenyl-3-methyl-5-hydroxy-6-methoxy-1,4-benzoquinone. 2-Polyprenyl-3-methyl-6-methoxy-1,4-benzoquinone + Reduced acceptor + Oxygen <=> 2-Polyprenyl-3-methyl-5-hydroxy-6-methoxy-1,4-benzoquinone + Acceptor + H2O (R08775, EC 1.14.13.-). Catalysed by 3-demethoxyubiquinol 3-hydroxylase: MCE_01895.
D-Ribose 5-phosphate <=> 5-Phospho-alpha-D-ribose 1-diphosphate. ATP + D-Ribose 5-phosphate <=> AMP + 5-Phospho-alpha-D-ribose 1-diphosphate (R01049, EC 2.7.6.1). Catalysed by ribose-phosphate pyrophosphokinase: MCE_01240.
D-Ribose 5-phosphate <=> D-Ribulose 5-phosphate (R01056, EC 5.3.1.6). Catalysed by ribose 5-phosphate isomerase B: MCE_02815.
2-Oxoadipate <=> Glutaryl-CoA. 2-Oxoadipate + CoA + NAD+ <=> Glutaryl-CoA + CO2 + NADH + H+ (R01933, EC 1.2.1.-). Catalysed by dihydrolipoyl dehydrogenase: MCE_05475, MCE_07795; 2-oxoglutarate dehydrogenase E2 component (dihydrolipoamide succinyltransferase): MCE_01835.
Propanoyl-CoA <=> (S)-Methylmalonyl-CoA. ATP + Propanoyl-CoA + HCO3- <=> ADP + Orthophosphate + (S)-Methylmalonyl-CoA (R01859, EC 6.4.1.3). Catalysed by propionyl-CoA carboxylase alpha subunit: MCE_06300; propionyl-CoA carboxylase beta subunit: MCE_06305.
Isocitrate <=> Oxalosuccinate. Isocitrate + NADP+ <=> Oxalosuccinate + NADPH + H+ (R01899, EC 1.1.1.42). Catalysed by isocitrate dehydrogenase: MCE_02460.
Oxalosuccinate <=> 2-Oxoglutarate. Oxalosuccinate <=> 2-Oxoglutarate + CO2 (R00268, EC 1.1.1.42). Catalysed by isocitrate dehydrogenase: MCE_02460.
(S)-Malate <=> Fumarate. (S)-Malate <=> Fumarate + H2O (R01082, EC 4.2.1.2). Catalysed by fumarate hydratase, class II: fumC (MCE_06610).
1D-myo-Inositol 3-phosphate <=> myo-Inositol. 1D-myo-Inositol 3-phosphate + H2O <=> myo-Inositol + Orthophosphate (R01187, EC 3.1.3.25). Catalysed by myo-inositol-1(or 4)-monophosphatase: MCE_02300.
Succinate <=> Succinyl-CoA. ATP + Succinate + CoA <=> ADP + Orthophosphate + Succinyl-CoA (R00405, EC 6.2.1.5). Catalysed by succinyl-CoA synthetase alpha subunit: MCE_03875; succinyl-CoA synthetase beta subunit: sucC (MCE_03880).
Succinate <=> Fumarate. Quinone + Succinate <=> Hydroquinone + Fumarate (R02164, EC 1.3.5.1). Catalysed by succinate dehydrogenase flavoprotein subunit: sdhA (MCE_01490); succinate dehydrogenase iron-sulfur subunit: sdhB (MCE_00990); succinate dehydrogenase cytochrome b subunit: MCE_01480; succinate dehydrogenase membrane anchor subunit: MCE_01485.
Fe-coproporphyrin III <=> Coproporphyrin III. Fe-coproporphyrin III + 2 H+ <=> Coproporphyrin III + Fe2+ (R11329, EC 4.99.1.9). Catalysed by protoporphyrin/coproporphyrin ferrochelatase: hemH.
AMP <=> ADP. ATP + AMP <=> 2 ADP (R00127, EC 2.7.4.3). Catalysed by adenylate kinase: adk (MCE_06480).
L-Leucine <=> 4-Methyl-2-oxopentanoate. L-Leucine + 2-Oxoglutarate <=> 4-Methyl-2-oxopentanoate + L-Glutamate (R01090, EC 2.6.1.42). Catalysed by branched-chain amino acid aminotransferase: MCE_03855.
Apo-[acyl-carrier protein] <=> Acyl-carrier protein. CoA + Apo-[acyl-carrier protein] <=> Adenosine 3',5'-bisphosphate + Acyl-carrier protein (R01625, EC 2.7.8.7). Catalysed by holo-[acyl-carrier protein] synthase: acpS (MCE_04735).
(S)-3-Hydroxybutanoyl-CoA <=> Acetoacetyl-CoA. (S)-3-Hydroxybutanoyl-CoA + NAD+ <=> Acetoacetyl-CoA + NADH + H+ (R01975, EC 1.1.1.35). Catalysed by 3-hydroxyacyl-CoA dehydrogenase / enoyl-CoA hydratase / 3-hydroxybutyryl-CoA epimerase: MCE_04950.
Prunasin <=> Mandelonitrile. Prunasin + H2O <=> Mandelonitrile + D-Glucose (R02558, EC 3.2.1.21). Catalysed by beta-glucosidase: MCE_07020.
Prunasin <=> Amygdalin. Prunasin + D-Glucose <=> Amygdalin + H2O (R02985, EC 3.2.1.21). Catalysed by beta-glucosidase: MCE_07020.
(S)-3-Hydroxybutanoyl-CoA <=> Crotonoyl-CoA. (S)-3-Hydroxybutanoyl-CoA <=> Crotonoyl-CoA + H2O (R03026, EC 4.2.1.17). Catalysed by 3-hydroxyacyl-CoA dehydrogenase / enoyl-CoA hydratase / 3-hydroxybutyryl-CoA epimerase: MCE_04950.
1-(5-Phospho-D-ribosyl)-5-amino-4-imidazolecarboxylate <=> 1-(5'-Phosphoribosyl)-5-amino-4-(N-succinocarboxamide)-imidazole. ATP + 1-(5-Phospho-D-ribosyl)-5-amino-4-imidazolecarboxylate + L-Aspartate <=> ADP + Orthophosphate + 1-(5'-Phosphoribosyl)-5-amino-4-(N-succinocarboxamide)-imidazole (R04591, EC 6.3.2.6). Catalysed by phosphoribosylaminoimidazole-succinocarboxamide synthase: MCE_02155.
(2S,3S)-3-Hydroxy-2-methylbutanoyl-CoA <=> 2-Methylacetoacetyl-CoA. (2S,3S)-3-Hydroxy-2-methylbutanoyl-CoA + NAD+ <=> 2-Methylacetoacetyl-CoA + NADH + H+ (R04203, EC 1.1.1.35). Catalysed by 3-hydroxyacyl-CoA dehydrogenase / enoyl-CoA hydratase / 3-hydroxybutyryl-CoA epimerase: MCE_04950.
(2S,3S)-3-Hydroxy-2-methylbutanoyl-CoA <=> 2-Methylbut-2-enoyl-CoA. (2S,3S)-3-Hydroxy-2-methylbutanoyl-CoA <=> 2-Methylbut-2-enoyl-CoA + H2O (R04204, EC 4.2.1.17). Catalysed by 3-hydroxyacyl-CoA dehydrogenase / enoyl-CoA hydratase / 3-hydroxybutyryl-CoA epimerase: MCE_04950.
2-Octaprenyl-6-methoxy-1,4-benzoquinone <=> 2-Octaprenyl-3-methyl-6-methoxy-1,4-benzoquinone. 2-Octaprenyl-6-methoxy-1,4-benzoquinone + S-Adenosyl-L-methionine <=> 2-Octaprenyl-3-methyl-6-methoxy-1,4-benzoquinone + S-Adenosyl-L-homocysteine (R04990). Catalysed by demethylmenaquinone methyltransferase / 2-methoxy-6-polyprenyl-1,4-benzoquinol methylase: ubiE.
2-Octaprenyl-3-methyl-5-hydroxy-6-methoxy-1,4-benzoquinone <=> Ubiquinone-8. 2-Octaprenyl-3-methyl-5-hydroxy-6-methoxy-1,4-benzoquinone + S-Adenosyl-L-methionine <=> Ubiquinone-8 + S-Adenosyl-L-homocysteine (R05614, EC 2.1.1.64). Catalysed by 2-polyprenyl-6-hydroxyphenyl methylase / 3-demethylubiquinone-9 3-methyltransferase: MCE_06330.
Enzyme N6-(dihydrolipoyl)lysine + NAD+ <=> Enzyme N6-(lipoyl)lysine + NADH + H+ (R07618, EC 1.8.1.4). Catalysed by dihydrolipoyl dehydrogenase: MCE_05475, MCE_07795.

Other genes on the map
MCE_04305: pyruvate, orthophosphate dikinase [K01006; EC 2.7.9.1]

Name of this pathway: Biosynthesis of secondary metabolites - Rickettsia amblyommatis GAT-30V
KEGG pathway ram01110
Class: Pathway map
